Pathway: Biosynthesis of unsaturated fatty acids - Escherichia coli O45:K1:H7 S88 (ExPEC)
KEGG pathway ecz01040
Organism: Escherichia coli O45:K1:H7 S88 (ExPEC) (Prokaryotes > Bacteria > Enterobacteria > Escherichia)
The steps and any description are KEGG's general ones. This genome's genes are matched to them by orthology.
Class: Metabolism > Lipid metabolism

## Reactions
- Palmitoyl-CoA => Hexadecanoic acid. Palmitoyl-CoA + H2O <=> CoA + Hexadecanoic acid (R01274, EC 3.1.2.2, 3.1.2.20, 3.1.2.-). Catalysed by acyl-CoA thioesterase I: tesA (ECS88_0499); acyl-CoA thioesterase II: tesB (ECS88_0449); acyl-CoA thioesterase: yciA (ECS88_1323).

## Compounds on the reference map, across all species
Palmitoyl-CoA; Arachidonate; Hexadecanoic acid; Stearoyl-CoA; Oleoyl-CoA; (9Z)-Octadecenoic acid; Oleoyl-[acyl-carrier protein]; Octadecanoic acid; Linoleate; Eicosanoyl-CoA; Linoleoyl-CoA; Arachidonyl-CoA; gamma-Linolenoyl-CoA; Dihomo-gamma-linolenate; 8,11,14-Eicosatrienoyl-CoA; Octadecanoyl-[acyl-carrier protein]; Hexadecanoyl-[acp]; Icosanoic acid; (6Z,9Z,12Z)-Octadecatrienoic acid; (9Z,12Z,15Z)-Octadecatrienoic acid; (5Z,8Z,11Z,14Z,17Z)-Icosapentaenoic acid; (4Z,7Z,10Z,13Z,16Z,19Z)-Docosahexaenoic acid; Docosanoic acid; Erucic acid; Tetracosanoic acid; (15Z)-Tetracosenoic acid; Linoleoyl-[acyl-carrier protein]; alpha-Linolenoyl-ACP; (9Z,12Z,15Z)-Octadecatrienoyl-CoA; (6Z,9Z,12Z,15Z)-Octadecatetraenoyl-CoA; (8Z,11Z,14Z,17Z)-Icosatetraenoyl-CoA; (5Z,8Z,11Z,14Z,17Z)-Icosapentaenoyl-CoA; (7Z,10Z,13Z,16Z,19Z)-Docosapentaenoyl-CoA; (9Z,12Z,15Z,18Z,21Z)-Tetracosapentaenoyl-CoA; (6Z,9Z,12Z,15Z,18Z,21Z)-Tetracosahexaenoyl-CoA; (4Z,7Z,10Z,13Z,16Z,19Z)-Docosahexaenoyl-CoA; (7Z,10Z,13Z,16Z)-Docosatetraenoyl-CoA; (9Z,12Z,15Z,18Z)-Tetracosatetraenoyl-CoA; (6Z,9Z,12Z,15Z,18Z)-Tetracosapentaenoyl-CoA; (4Z,7Z,10Z,13Z,16Z)-Docosapentaenoyl-CoA; (11Z,14Z,17Z)-Icosatrienoyl-CoA; (11Z,14Z)-Icosadienoyl-CoA; (7Z,10Z,13Z,16Z,19Z)-Docosapentaenoic acid; Icosatrienoic acid; Icosadienoic acid; Icosenoic acid; Adrenic acid; Docosanoyl-CoA; Tetracosanoyl-CoA; Icosenoyl-CoA; Docosenoyl-CoA; Tetracosenoyl-CoA; (13Z,16Z)-Docosadienoic acid; (13Z,16Z)-Docosadienoyl-CoA; Ximenoyl-CoA; Palmitoleoyl-CoA; Cerotoyl-CoA; Montanoyl-CoA; (6Z,9Z)-Octadecadienoyl-CoA; (8Z,11Z)-Icosadienoyl-CoA; (5Z,8Z,11Z)-Icosatrienoyl-CoA; (7Z,10Z,13Z)-Docosatrienoyl-CoA; Sapienoyl-CoA; cis-Vaccenoyl-CoA; Paullinoyl-CoA; (11Z,14Z,17Z,20Z,23Z)-Hexacosapentaenoyl-CoA; (13Z,16Z,19Z,22Z,25Z)-Octacosapentaenoyl-CoA; (8Z,11Z,14Z,17Z,20Z,23Z)-Hexacosahexaenoyl-CoA; (10Z,13Z,16Z,19Z,22Z,25Z)-Octacosahexaenoyl-CoA; (11Z,14Z,17Z,20Z)-Hexacosatetraenoyl-CoA; (13Z,16Z,19Z,22Z)-Octacosatetraenoyl-CoA; (8Z,11Z,14Z,17Z,20Z)-Hexacosapentaenoyl-CoA; (10Z,13Z,16Z,19Z,22Z)-Octacosapentaenoyl-CoA; (6Z,9Z)-Hexadecadienoyl-CoA
